Generic genome-scale metabolic model of Homo sapiens (QuantitativeBiology/ai-hackathon-humangem): Glycerophospholipid metabolism
Organism: Homo sapiens
103 reactions and 108 genes.

1. Phosphatidate Cytidylyltransferase (MAR00122), EC 2.7.7.41
   CTP + H+ + phosphatidate-LD-PI pool => CDP-diacylglycerol-LD-PI pool + PPi  (mitochondria)
   Genes: CDS2 or CDS1

2. Diacylglycerol Phosphate Kinase (Homo Sapiens) (MAR00141), EC 2.7.1.107
   1,2-diacylglycerol-LD-TAG pool + ATP <=> ADP + H+ + phosphatidate-LD-TAG pool  (nucleus)
   Genes: DGKZ or DGKI
   MetaNetX MNXR97113

3. ATP:glycerol 3-phosphotransferase (MAR00448), EC 2.7.1.30
   ATP + glycerol => ADP + H+ + sn-glycerol-3-phosphate  (mitochondria)
   Genes: GK5 or GK2 or GK or GK3
   Evidence: PMID 6316940
   Rhea 21644; KEGG R00847; MetaNetX MNXR100348

4. acyl-CoA:sn-glycerol-3-phosphate 1-O-acyltransferase (MAR00579), EC 2.3.1.15
   sn-glycerol-3-phosphate + acyl-CoA pool => CoA + 1-acylglycerol-3P pool  (mitochondria)
   Genes: GPAM or GPAT3 or GPAT4 or GPAT2
   Evidence: PMID 12573444, 17170135, 17389595
   Rhea 15325; KEGG R00851

5. acyl-CoA:1-acyl-sn-glycerol-3-phosphate 2-O-acyltransferase (MAR00580), EC 2.3.1.51
   1-acylglycerol-3P pool + acyl-CoA pool => CoA + phosphatidate-CL pool  (mitochondria)
   Genes: ABHD5 or AGPAT4 or MBOAT2 or AGPAT5 or AGPAT3 or AGPAT2 or MBOAT1 or LCLAT1 or AGPAT1
   Evidence: PMID 16620771
   Rhea 19709; KEGG R02241

6. phosphatidate cytidylyltransferase (CTP) (MAR00581), EC 2.7.7.41
   CTP + H+ + phosphatidate-CL pool => CDP-diacylglycerol-CL pool + PPi  (mitochondria)
   Genes: CDS2 or CDS1
   Evidence: PMID 1330695, 9115637

7. phosphatidylglycerophosphate synthase (CDP-diacylglycerol-CL pool) (MAR00582), EC 2.7.8.5
   CDP-diacylglycerol-CL pool + sn-glycerol-3-phosphate => CMP + H+ + PGP-CL pool  (mitochondria)
   Genes: PGS1
   Evidence: PMID 10799718, 12531542, 566612

8. phosphatidylglycerophosphatase (PGP-CL pool) (MAR00584), EC 3.1.3.27
   H2O + PGP-CL pool => PG-CL pool + Pi  (mitochondria)
   Evidence: PMID 10799718, 12531542, 566612

9. CDP-diacylglycerol:phosphatidylglycerol 3-phosphatidyltransferase (MAR00586), EC 2.7.8.-
   CDP-diacylglycerol-CL pool + PG-CL pool => CL pool + CMP + H+  (mitochondria)
   Genes: CRLS1
   Evidence: PMID 10799718, 12531542, 1550861, 566612, 7833797
   Rhea 32931; KEGG R02030

10. sn-Glycerol-3-phosphate:NAD+ 2-oxidoreductase (MAR00481), EC 1.1.1.8
   DHAP + H+ + NADH => NAD+ + sn-glycerol-3-phosphate  (peroxisome)
   Genes: GPD1L or GPD1
   Evidence: PMID 17045662, 7772607
   Rhea 11092; KEGG R00842; MetaNetX MNXR99876

11. CDPglycerol phosphoglycerohydrolase (MAR00484), EC 3.6.1.16
   CDP-glycerol + H2O <=> CMP + 2 H+ + sn-glycerol-3-phosphate  (cytosol)
   Genes: ADPRM
   Rhea 21692; KEGG R00855; MetaNetX MNXR147079

12. sn-glycerol-3-phosphate:ubiquinone oxidoreductase (MAR00483), EC 1.1.5.3
   sn-glycerol-3-phosphate [cytosol] + ubiquinone [mitochondria] => DHAP [cytosol] + ubiquinol [mitochondria]
   Genes: GPD2
   Evidence: PMID 11955283, 2115809, 2923620, 3338458, 340460, 8401296, 8549872, 8579375, 9171333, 9244403, 9559543
   Rhea 18978, 18977; KEGG R00849; MetaNetX MNXR106713

13. Alkaline Phosphatase (MAR00068), EC 3.1.3.1
   DHAP + H2O => glycerone + Pi  (cytosol)
   Genes: ALPL or ALPP or ALPG or ALPI
   Evidence: PMID 3042787
   Rhea 51728; KEGG R01010; MetaNetX MNXR95764

14. sn-Glycerol-3-phosphate:NAD+ 2-oxidoreductase (MAR00479), EC 1.1.1.8
   DHAP + H+ + NADH => NAD+ + sn-glycerol-3-phosphate  (cytosol)
   Genes: GPD1L or GPD1
   Evidence: PMID 16460752, 17045662, 7772607
   Rhea 11092; KEGG R00842, R00844; MetaNetX MNXR99876

15. Phosphatidyl-CMP: Glycerophosphate Phosphatidyltransferase (MAR01615), EC 2.7.8.11
   CDP-diacylglycerol-CL pool + sn-glycerol-3-phosphate => CMP + H+ + PGP-CL pool  (cytosol)
   Evidence: PMID 10799718
   MetaNetX MNXR102578

16. Phosphatidylglycerol Phosphate Phosphatase (Homo Sapiens) (MAR01612), EC 3.1.3.27
   H2O + PGP-CL pool => PG-CL pool + Pi  (cytosol)
   Genes: PTPMT1
   Evidence: PMID 10799718
   MetaNetX MNXR191161

17. Cardiolipin Synthase (Homo Sapiens) (MAR00129), EC 2.3.1.21
   CDP-diacylglycerol-CL pool + PG-CL pool => CL pool + CMP + H+  (cytosol)
   Evidence: PMID 10799718
   MetaNetX MNXR96795

18. acyl-CoA:1-acyl-sn-glycerol-3-phosphate 2-O-acyltransferase (MAR00589), EC 2.3.1.51
   1-acylglycerol-3P pool + acyl-CoA pool => CoA + phosphatidate-LD-PC pool  (cytosol)
   Genes: ABHD5 or AGPAT4 or MBOAT2 or AGPAT5 or AGPAT3 or AGPAT2 or MBOAT1 or LCLAT1 or AGPAT1
   Evidence: PMID 16620771
   Rhea 19709; KEGG R02241

19. 1,2-diacyl-sn-glycerol 3-phosphate phosphohydrolase (MAR00597), EC 3.1.3.4
   H2O + phosphatidate-LD-PC pool => 1,2-diacylglycerol-LD-PC pool + Pi  (cytosol)
   Genes: PLPP1 or LPIN2 or PLPPR2 or PLPPR4 or PLPPR3 or LPIN3 or LPIN1 or PLPP2 or PLPP5 or PLPP3 or PLPP4
   Evidence: PMID 8403799, 9370313
   Rhea 27429; KEGG R02239

20. diacylglycerol cholinephosphotransferase (1,2-diacylglycerol-LD-PC pool) (MAR00625), EC 2.7.8.2
   1,2-diacylglycerol-LD-PC pool + CDP-choline => CMP + H+ + PC-LD pool  (cytosol)
   Genes: CHPT1 or CEPT1
   Evidence: PMID 3029085, 6295501
   MetaNetX MNXR96592

21. phosphatidylserine synthase (PC-LD pool) (MAR00623), EC 2.7.8.29
   PC-LD pool + serine => choline + PS-LD pool  (cytosol)
   Genes: PTDSS1
   Evidence: PMID 10718344, 10600531
   KEGG R07377

22. ATP:choline phosphotransferase (MAR00636), EC 2.7.1.32
   ATP + choline => ADP + H+ + phosphocholine  (cytosol)
   Genes: CHKB or CHKA
   Evidence: PMID 11964179, 1618328, 199433, 9370318
   Rhea 12838, 12837; KEGG R01021; MetaNetX MNXR96702

23. CTP:choline-phosphate cytidylyltransferase (MAR00638), EC 2.7.7.15
   CTP + H+ + phosphocholine => CDP-choline + PPi  (cytosol)
   Genes: PCYT1B or PCYT1A
   Evidence: PMID 10480912, 2557076, 8385107, 9593753
   Rhea 18998, 18997; KEGG R01890; MetaNetX MNXR190808

24. diacylglycerol cholinephosphotransferase (1,2-diacylglycerol-bile-PC pool) (MAR00468), EC 2.7.8.2
   1,2-diacylglycerol-bile-PC pool + CDP-choline => bile-PC pool + CMP + H+  (cytosol)
   Genes: CHPT1 or CEPT1
   Evidence: PMID 3029085, 6295501
   MetaNetX MNXR96592

25. Phosphocholine phosphohydrolase (MAR08424), EC 3.1.3.75
   H2O + phosphocholine => choline + Pi  (cytosol)
   Genes: PHOSPHO1
   Rhea 10493, 10492; KEGG R06871; MetaNetX MNXR96685

26. Acetyl-CoA:choline O-acetyltransferase (MAR00640), EC 2.3.1.6
   acetyl-CoA + choline => acetylcholine + CoA  (cytosol)
   Genes: CHAT
   Rhea 18822, 18821; KEGG R01023; MetaNetX MNXR190806

27. Acetylcholine aectylhydrolase (MAR00641), EC 3.1.1.7, 3.1.1.8
   acetylcholine + H2O => acetate + choline + H+  (cytosol)
   Genes: ACHE or BCHE
   Rhea 17562, 17561; KEGG R01026; MetaNetX MNXR95261

28. Phsophatidyl-L-serine carboxy-lyase (MAR00627), EC 4.1.1.65
   H+ + PS-LD pool => CO2 + PE-LD pool  (cytosol)
   Genes: PISD
   Rhea 20828; KEGG R02055

29. L-1-phosphatidylethanolamine:L-serine phosphatidyltransferase (MAR00622), EC 2.7.8.29
   PE-LD pool + serine => ethanolamine + PS-LD pool  (cytosol)
   Genes: PTDSS2
   Evidence: PMID 15052332
   Rhea 27606; KEGG R07376; MetaNetX MNXR191175

30. ethanolamine ammonia-lyase (acetaldehyde-forming) (MAR00647), EC 4.3.1.7
   ethanolamine => acetaldehyde + H+ + NH3  (cytosol)
   Rhea 15313; KEGG R00749; MetaNetX MNXR97968

31. ATP:ethanolamine O-phosphotransferase (MAR00648), EC 2.7.1.82
   ATP + ethanolamine => ADP + ethanolamine-phosphate + H+  (cytosol)
   Genes: CHKB or CHKA or ETNK1 or ETNK2
   Evidence: PMID 216713, 9370318
   Rhea 13069; KEGG R01468; MetaNetX MNXR97969

32. Phosphoethanolamine phosphohydrolase (MAR00649), EC 3.1.3.75
   ethanolamine-phosphate + H2O => ethanolamine + Pi  (cytosol)
   Genes: PHOSPHO1
   Evidence: PMID 14983068
   Rhea 16089; KEGG R06870; MetaNetX MNXR97976

33. CTP:ethanolamine-phosphate cytidylyltransferase (MAR00651), EC 2.7.7.14
   CTP + ethanolamine-phosphate + H+ => CDP-ethanolamine + PPi  (cytosol)
   Genes: PCYT2
   Evidence: PMID 8385107
   Rhea 24593, 24592; KEGG R02038; MetaNetX MNXR188629

34. CDPethanolamine:1,2-diacylglycerol ethanolaminephosphotransferase (MAR00614), EC 2.7.8.1
   1,2-diacylglycerol-LD-PE pool + CDP-ethanolamine => CMP + H+ + PE-LD pool  (cytosol)
   Genes: CEPT1 or SELENOI
   Evidence: PMID 17132865
   Rhea 32943; KEGG R02057

35. phosphatidylethanolamine phosphatidohydrolase (MAR00642), EC 3.1.4.4
   H2O + PE-LD pool => ethanolamine + H+ + phosphatidate-LD-PE pool  (cytosol)
   Genes: PLD1 or PLD2
   Evidence: PMID 1869526
   KEGG R02051

36. 1,2-diacyl-sn-glycerol 3-phosphate phosphohydrolase (MAR00598), EC 3.1.3.4
   H2O + phosphatidate-LD-PE pool => 1,2-diacylglycerol-LD-PE pool + Pi  (cytosol)
   Genes: PLPP1 or LPIN2 or PLPPR2 or PLPPR4 or PLPPR3 or LPIN3 or LPIN1 or PLPP2 or PLPP5 or PLPP3 or PLPP4
   Evidence: PMID 8403799, 9370313
   Rhea 27429; KEGG R02239

37. phosphatidylethanolamine 2-acylhydrolase (MAR00643), EC 3.1.1.4
   H2O + PE-LD pool => 1-acyl-PE pool + H+ + fatty acid pool  (cytosol)
   Genes: PLA2G10 or PLA2G3 or PLA2G4C or PLA2G4A or PLA2G2D or PLA2G12A or PLA2G5 or PLA2G2F or PLA2G4D or PLB1 or PLA2G4F or PLA2G1B or PLAAT3 or PLA2G6 or PLA2G4E or PLA2G2A or PLA2G2E or PLA2G4B
   KEGG R02053

38. Acyl-CoA:1-acyl-sn-glycero-3-phosphoethanolamine O-acyltransferase (MAR00644), EC 2.3.1.23
   1-acyl-PE pool + acyl-CoA pool => CoA + PE-LD pool  (cytosol)
   Genes: LPCAT2 or LPCAT3 or LPGAT1 or LPCAT1 or LPCAT4
   KEGG R04480

39. S-adenosyl-L-methionine:phosphatidylethanolamine N-methyltransferase (MAR00653), EC 2.1.1.17
   PE-LD pool + SAM => H+ + PE-NME-LD pool + SAH  (cytosol)
   Genes: PEMT
   Rhea 11164; KEGG R02056

40. S-adenosyl-L-methionine:phosphatidyl-N-methylethanolamine N-methyltransferase (MAR00654), EC 2.1.1.17
   PE-NME-LD pool + SAM => H+ + PPE-NME2-LD pool + SAH  (cytosol)
   Genes: PEMT
   Evidence: PMID 12431977
   Rhea 32735; KEGG R03424

41. S-adenosyl-L-methionine:phosphatidyl-N-dimethylethanolamine N-methyltransferase (MAR00657), EC 2.1.1.17
   PPE-NME2-LD pool + SAM => H+ + PC-LD pool + SAH  (cytosol)
   Genes: PEMT
   Evidence: PMID 12431977
   Rhea 32739; KEGG R01320

42. phosphatidylcholine phosphatidohydrolase (MAR00629), EC 3.1.4.4
   H2O + PC-LD pool => choline + H+ + phosphatidate-LD-PC pool  (cytosol)
   Genes: PLD1 or PLD2 or PLD6
   Evidence: PMID 10425394, 10818442, 1869526
   Rhea 14445; KEGG R01310

43. phosphatidylcholine 2-acylhydrolase (MAR00630), EC 3.1.1.4
   H2O + PC-LD pool => 2-lysolecithin pool + H+ + fatty acid pool  (cytosol)
   Genes: PLA2G10 or PLA2G3 or PLA2G4C or PLA2G4A or PLA2G2D or PLA2G12A or PLA2G5 or PLA2G2F or PLA2G4D or PLB1 or PLA2G4F or PLA2G1B or PLAAT3 or PLA2G6 or PLA2G4E or PLA2G2A or PLA2G2E or PLA2G4B
   Evidence: PMID 11275266, 14744027, 7356635
   KEGG R01315

44. Acyl-CoA:1-acyl-sn-glycero-3-phosphocholine O-acyltransferase (MAR00632), EC 2.3.1.23
   2-lysolecithin pool + acyl-CoA pool => CoA + PC-LD pool  (cytosol)
   Genes: LPCAT2 or LPCAT3 or LPCAT1 or LPCAT4
   Rhea 12937; KEGG R01318

45. Phosphatidylcholine:sterol O-acyltransferase (MAR00634), EC 2.3.1.43
   cholesterol + PC-LD pool => 2-lysolecithin pool + cholesterol-ester pool  (cytosol)
   Genes: LCAT
   Evidence: PMID 4335615, 4340992, 9829992
   Rhea 21204; KEGG R02114

46. 1-Acyl-sn-glycero-3-phosphocholine acylhydrolase (MAR00633), EC 3.1.1.5
   2-lysolecithin pool + H2O => H+ + sn-glycerol-3-PC + fatty acid pool  (cytosol)
   Genes: LYPLA2 or PNPLA6 or PLA2G15 or PLA2G4A or LYPLA1 or PNPLA7 or PNPLA8 or PLB1 or ASPG or CLCF1
   Rhea 15177; KEGG R02746

47. sn-Glycero-3-phosphocholine glycerophosphohydrolase (MAR00635), EC 3.1.4.2
   H2O + sn-glycerol-3-PC => choline + H+ + sn-glycerol-3-phosphate  (cytosol)
   Genes: GPCPD1
   Rhea 16061; KEGG R01030; MetaNetX MNXR100410

48. sn-Glycero-3-phosphocholine cholinephosphohydrolase (MAR09805), EC 3.1.4.38
   H2O + sn-glycerol-3-PC => glycerol + H+ + phosphocholine  (cytosol)
   Genes: ENPP6
   Rhea 19545; KEGG R02591; MetaNetX MNXR107601

49. ATP:glycerol 3-phosphotransferase (MAR00450), EC 2.7.1.30
   ATP + glycerol => ADP + H+ + sn-glycerol-3-phosphate  (cytosol)
   Genes: GK5 or GK2 or GK or GK3
   Evidence: PMID 15845384, 6316940
   Rhea 21644; KEGG R00847; MetaNetX MNXR100348

50. Glycerophosphocholine Phosphodiesterase (MAR09951), EC 3.1.4.2
   H2O + sn-glycerol-3-PC => choline + H+ + Glycerol 2-Phosphate  (cytosol)
   Genes: GPCPD1
   Evidence: PMID 182119, 3829393
   MetaNetX MNXR157906

51. alkyl-glycerone-3-phosphate reduction (MAR07597)
   alkyl-glycerone-3-phosphate + 2 H+ + NADPH + fatty acid pool => 2-acyl-1-alkyl-sn-glycero-3-phosphate + H2O + NADP+  (cytosol)

52. 1-Acyl-sn-glycero-3-phosphoethanolamine aldehydohydrolase (MAR00645), EC 3.1.1.5
   1-acyl-PE pool + H2O => H+ + sn-glycerol-3-PE + fatty acid pool  (cytosol)
   Genes: LYPLA2 or PNPLA6 or PLA2G15 or PLA2G4A or LYPLA1 or PNPLA7 or PNPLA8 or PLB1 or ASPG or CLCF1
   KEGG R03416

53. sn-Glycero-3-phosphoethanolamine glycerophosphohydrolase (MAR00646), EC 3.1.4.2
   H2O + sn-glycerol-3-PE => ethanolamine + H+ + sn-glycerol-3-phosphate  (cytosol)
   Genes: GPCPD1
   Rhea 29319; KEGG R01470; MetaNetX MNXR145116

54. CDPethanolamine:1,2-diacylglycerol ethanolaminephosphotransferase (MAR00615), EC 2.7.8.1
   1,2-diacylglycerol-LD-PS pool + CDP-ethanolamine => CMP + H+ + PE-PS-LD pool  (cytosol)
   Genes: CEPT1 or SELENOI
   Evidence: PMID 17132865
   Rhea 32943; KEGG R02057

55. Phsophatidyl-L-serine carboxy-lyase (MAR00616), EC 4.1.1.65
   CO2 + PE-PS-LD pool => H+ + PS-LD pool  (cytosol)
   Genes: PISD
   Evidence: PMID 15052332, 6859873, 9211308
   Rhea 20828; KEGG R02055

56. phospholipase D (PS-LD pool) (MAR00660), EC 3.1.4.4
   H2O + PS-LD pool => H+ + phosphatidate-LD-PS pool + serine  (cytosol)
   Genes: PLD1 or PLD2
   Evidence: PMID 11182251
   MetaNetX MNXR103867

57. 1,2-diacyl-sn-glycerol 3-phosphate phosphohydrolase (MAR00599), EC 3.1.3.4
   H2O + phosphatidate-LD-PS pool => 1,2-diacylglycerol-LD-PS pool + Pi  (cytosol)
   Genes: PLPP1 or LPIN2 or PLPPR2 or PLPPR4 or PLPPR3 or LPIN3 or LPIN1 or PLPP2 or PLPP5 or PLPP3 or PLPP4
   Evidence: PMID 8403799, 9370313
   Rhea 27429; KEGG R02239

58. S-Adenosyl-L-methionine:ethanolamine-phosphate N-methyltransferase (MAR04627), EC 2.1.1.103
   ethanolamine-phosphate + SAM => H+ + N-methylethanolamine-phosphate + SAH  (cytosol)
   Genes: CYP27A1
   Evidence: PMID 2403362
   Rhea 20365; KEGG R02037; MetaNetX MNXR198523

59. S-Adenosyl-L-methionine:methylethanolamine phosphate N-methyltransferase (MAR04838), EC 2.1.1.103
   N-methylethanolamine-phosphate + SAM => 2 H+ + phosphodimethylethanolamine + SAH  (cytosol)
   Evidence: PMID 2403362
   Rhea 25321; KEGG R06868; MetaNetX MNXR189062

60. S-Adenosyl-L-methionine:phosphodimethylethanolamine N-methyltransferase (MAR04839), EC 2.1.1.103
   phosphodimethylethanolamine + SAM => phosphocholine + SAH  (cytosol)
   Evidence: PMID 2403362
   Rhea 25325; KEGG R06869; MetaNetX MNXR198525

61. acyl-CoA:1-acyl-sn-glycerol-3-phosphate 2-O-acyltransferase (MAR00590), EC 2.3.1.51
   1-acylglycerol-3P pool + acyl-CoA pool => CoA + phosphatidate-LD-PE pool  (cytosol)
   Genes: ABHD5 or AGPAT4 or MBOAT2 or AGPAT5 or AGPAT3 or AGPAT2 or MBOAT1 or LCLAT1 or AGPAT1
   Evidence: PMID 16620771
   Rhea 19709; KEGG R02241

62. acyl-CoA:1-acyl-sn-glycerol-3-phosphate 2-O-acyltransferase (MAR00591), EC 2.3.1.51
   1-acylglycerol-3P pool + acyl-CoA pool => CoA + phosphatidate-LD-PS pool  (cytosol)
   Genes: ABHD5 or AGPAT4 or MBOAT2 or AGPAT5 or AGPAT3 or AGPAT2 or MBOAT1 or LCLAT1 or AGPAT1
   Evidence: PMID 16620771
   Rhea 19709; KEGG R02241

63. acyl-CoA:1-acyl-sn-glycerol-3-phosphate 2-O-acyltransferase (MAR00592), EC 2.3.1.51
   1-acylglycerol-3P pool + acyl-CoA pool => CoA + phosphatidate-LD-PI pool  (cytosol)
   Genes: ABHD5 or AGPAT4 or MBOAT2 or AGPAT5 or AGPAT3 or AGPAT2 or MBOAT1 or LCLAT1 or AGPAT1
   Evidence: PMID 16620771
   Rhea 19709; KEGG R02241

64. Phosphatidate Cytidylyltransferase (MAR00121), EC 2.7.7.41
   CTP + H+ + phosphatidate-LD-PI pool => CDP-diacylglycerol-LD-PI pool + PPi  (cytosol)
   Genes: CDS2 or CDS1
   Evidence: PMID 1330695, 9370329
   Rhea 16229; KEGG R01799

65. CDP-diacylglycerol:myo-inositol 3-phosphatidyltransferase (MAR00610), EC 2.7.8.11
   CDP-diacylglycerol-LD-PI pool + inositol => CMP + H+ + PI pool  (cytosol)
   Genes: CDIPT
   Evidence: PMID 9370331
   Rhea 11580; KEGG R01802; MetaNetX MNXR96527

66. 1,2-diacyl-sn-glycerol 3-phosphate phosphohydrolase (MAR00600), EC 3.1.3.4
   H2O + phosphatidate-LD-PI pool => 1,2-diacylglycerol-LD-PI pool + Pi  (cytosol)
   Genes: PLPP1 or LPIN2 or PLPPR2 or PLPPR4 or PLPPR3 or LPIN3 or LPIN1 or PLPP2 or PLPP5 or PLPP3 or PLPP4
   Evidence: PMID 8403799, 9370313
   Rhea 27429; KEGG R02239

67. acyl-CoA:1-acyl-sn-glycerol-3-phosphate 2-O-acyltransferase (MAR00593), EC 2.3.1.51
   1-acylglycerol-3P pool + acyl-CoA pool => CoA + phosphatidate-LD-SM pool  (cytosol)
   Genes: ABHD5 or AGPAT4 or MBOAT2 or AGPAT5 or AGPAT3 or AGPAT2 or MBOAT1 or LCLAT1 or AGPAT1
   Evidence: PMID 16620771
   Rhea 19709; KEGG R02241

68. 1,2-diacyl-sn-glycerol 3-phosphate phosphohydrolase (MAR00601), EC 3.1.3.4
   H2O + phosphatidate-LD-SM pool => 1,2-diacylglycerol-LD-SM pool + Pi  (cytosol)
   Genes: PLPP1 or LPIN2 or PLPPR2 or PLPPR4 or PLPPR3 or LPIN3 or LPIN1 or PLPP2 or PLPP5 or PLPP3 or PLPP4
   Evidence: PMID 8403799, 9370313
   Rhea 27429; KEGG R02239

69. acyl-CoA:1-acyl-sn-glycerol-3-phosphate 2-O-acyltransferase (MAR00594), EC 2.3.1.51
   1-acylglycerol-3P-bile-PC pool + acyl-CoA-bile-PC pool => CoA + phosphatidate-bile-PC pool  (cytosol)
   Genes: ABHD5 or AGPAT4 or MBOAT2 or AGPAT5 or AGPAT3 or AGPAT2 or MBOAT1 or LCLAT1 or AGPAT1
   Evidence: PMID 16620771
   Rhea 19709; KEGG R02241

70. 1,2-diacyl-sn-glycerol 3-phosphate phosphohydrolase (MAR00602), EC 3.1.3.4
   H2O + phosphatidate-bile-PC pool => 1,2-diacylglycerol-bile-PC pool + Pi  (cytosol)
   Genes: PLPP1 or LPIN2 or PLPPR2 or PLPPR4 or PLPPR3 or LPIN3 or LPIN1 or PLPP2 or PLPP5 or PLPP3 or PLPP4
   Evidence: PMID 15258914, 17463059
   Rhea 27429; KEGG R02239

71. CDP-diacylglycerol:myo-inositol 3-phosphatidyltransferase (MAR00613), EC 2.7.8.11
   CDP-diacylglycerol-LD-PI pool + inositol => CMP + H+ + PI pool  (endoplasmic reticulum)
   Genes: CDIPT
   Evidence: PMID 9370331
   Rhea 11580; KEGG R01802

72. Phosphatidylethanolamine N-Methyltransferase (MAR01606), EC 2.1.1.17
   PE-LD pool + 3 SAM => 3 H+ + PC-LD pool + 3 SAH  (endoplasmic reticulum)
   Genes: PEMT
   Evidence: PMID 9989271
   MetaNetX MNXR102503

73. phosphatidylcholine phosphatidohydrolase (MAR08525), EC 3.1.4.4
   H2O + PC-LD pool => choline + H+ + phosphatidate-LD-PC pool  (endoplasmic reticulum)
   Genes: PLD1 or PLD2
   Rhea 14445; KEGG R01310

74. Phosphatidylserine Decarboxylase (MAR01658), EC 4.1.1.65
   H+ + PS-LD pool => CO2 + PE-LD pool  (mitochondria)
   Genes: PISD
   Evidence: PMID 15052331, 9370338
   MetaNetX MNXR192019

75. Phosphatidylethanolamine N-Methyltransferase (MAR01603), EC 2.1.1.17
   PE-LD pool + 3 SAM => 3 H+ + PC-LD pool + 3 SAH  (mitochondria)
   Genes: PEMT
   Evidence: PMID 9989271
   MetaNetX MNXR102503

76. Choline Phosphatase (MAR01586), EC 3.1.4.4
   H2O + PC-LD pool => choline + H+ + phosphatidate-LD-PC pool  (mitochondria)
   Genes: PLD1
   Evidence: PMID 11481335, 8530346

77. Phosphatidylethanolamine N-Methyltransferase (MAR02483), EC 2.1.1.17
   SAM + Phosphatidyl-N-Methylethanolamine => 2 H+ + SAH + Phosphatidyl-N-Dimethylethanolamine  (mitochondria)
   Genes: PEMT
   Evidence: PMID 12431977
   MetaNetX MNXR146259

78. Phosphatidylethanolamine N-Methyltransferase (MAR03902), EC 2.1.1.17
   SAM + Phosphatidyl-N-Dimethylethanolamine => PC-LD pool + SAH  (mitochondria)
   Genes: PEMT
   Evidence: PMID 12431977
   MetaNetX MNXR197763

79. Phosphatidylethanolamine N-Methyltransferase (MAR02485), EC 2.1.1.17
   SAM + Phosphatidyl-N-Methylethanolamine => 2 H+ + SAH + Phosphatidyl-N-Dimethylethanolamine  (endoplasmic reticulum)
   Genes: PEMT
   Evidence: PMID 12431977
   MetaNetX MNXR146259

80. Phosphatidylethanolamine N-Methyltransferase (MAR03904), EC 2.1.1.17
   SAM + Phosphatidyl-N-Dimethylethanolamine => PC-LD pool + SAH  (endoplasmic reticulum)
   Genes: PEMT
   Evidence: PMID 12431977
   MetaNetX MNXR197763

81. Alcohol Dehydrogenase (NADP+) (MAR03271), EC 1.1.1.2
   H+ + NADPH + 1-Acylglycerone 3-Phosphate => NADP+ + lysophosphatidic acid  (cytosol)
   Genes: AKR1A1
   Evidence: PMID 7669785

82. Alcohol Dehydrogenase (NADP+) (MAR03354), EC 1.1.1.2
   alkyl-glycerone-3-phosphate + H+ + NADPH => NADP+ + 1-Alkyl-Sn-Glycerol 3-Phosphate  (cytosol)
   Genes: AKR1A1
   Evidence: PMID 3615425

83. 1-Alkyl-Sn-Glycerol 3-Phosphate acetylation (MAR03382)
   acetyl-CoA + 1-Alkyl-Sn-Glycerol 3-Phosphate <=> CoA + 1-Alkyl-2-Acetyl-Sn-Glycerol 3-Phosphate  (cytosol)

84. Alkylacetylglycerophosphatase (MAR03383), EC 3.1.3.59
   H2O + 1-Alkyl-2-Acetyl-Sn-Glycerol 3-Phosphate <=> 1-alkyl-2-acetyl-sn-glycerol + Pi  (cytosol)
   Evidence: PMID 8786821

85. Phospholipase D (MAR03791), EC 3.1.4.4
   H2O + PS-LD pool => H+ + phosphatidate-LD-PS pool + serine  (Golgi apparatus)
   Genes: PLD1
   Evidence: PMID 11182251
   MetaNetX MNXR103867

86. Phospholipase D (MAR03798), EC 3.1.4.4
   H2O + PS-LD pool => H+ + phosphatidate-LD-PS pool + serine  (endoplasmic reticulum)
   Genes: PLD1
   Evidence: PMID 11182251
   MetaNetX MNXR103867

87. aldo-keto reductase (1-acylglycerol-3P pool) (MAR07591), EC 1.1.1.2
   NADP+ + 1-acylglycerol-3P pool <=> acylglycerone-phosphate + H+ + NADPH  (cytosol)
   Genes: AKR1A1
   Evidence: PMID 7669785
   KEGG R02756

88. alkylglycerone phosphate synthase (acylglycerone-phosphate) (MAR07594), EC 2.5.1.26
   acylglycerone-phosphate + Hydroxy Alkyl Chain => alkyl-glycerone-3-phosphate + H+ + fatty acid pool  (peroxisome)
   Genes: AGPS
   Rhea 36171; KEGG R04311; MetaNetX MNXR138029

89. plasmanylethanolamine desaturase (MAR07601), EC 1.14.19.77
   1-alkyl-2-acylglycerophosphoethanolamine + H+ + NADPH + O2 => 2 H2O + NADP+ + O-1-alk-1-enyl-2-acyl-sn-glycero-3-phosphoethanolamine  (cytosol)
   Rhea 22956; KEGG R04571; MetaNetX MNXR108971, MNXR95533

90. 1-Alkyl-2-acetyl-sn-glycero-3-phosphocholine acetohydrolase (MAR07612), EC 3.1.1.47
   2-acetyl-1-alkyl-sn-glycero-3-phosphocholine + H2O => 1-organyl-2-lyso-sn-glycero-3-phosphocholine + acetate + H+  (extracellular)
   Genes: PLA2G7
   Rhea 17777; KEGG R04452; MetaNetX MNXR145895

91. ATP:glycerone phosphotransferase (MAR07755), EC 2.7.1.29
   ATP + glycerone => ADP + DHAP + H+  (extracellular)
   Genes: TKFC
   Rhea 15773; KEGG R01011; MetaNetX MNXR97361

92. Acetyl-CoA:choline O-acetyltransferase (MAR08362), EC 2.3.1.6
   acetylcholine + CoA <=> acetyl-CoA + choline  (nucleus)
   Genes: CHAT
   Rhea 18824, 18821; KEGG R01023; MetaNetX MNXR190806

93. Acetylcholine aectylhydrolase (MAR08421), EC 3.1.1.7, 3.1.1.8
   acetylcholine + H2O => acetate + choline + H+  (extracellular)
   Genes: ACHE or BCHE
   Rhea 17562, 17561; KEGG R01026; MetaNetX MNXR95261

94. 1-Alkyl-2-acetyl-sn-glycero-3-phosphocholine acetohydrolase (MAR08519), EC 3.1.1.47
   2-acetyl-1-alkyl-sn-glycero-3-phosphocholine + H2O => 1-alkyl-2-lysoglycerol-3-phosphocholine + acetate + H+  (extracellular)
   Genes: PLA2G7
   Rhea 17777; KEGG R04452; MetaNetX MNXR145895

95. 1-radyl-2-acyl-sn-glycero-3-phosphocholine hydrolysis (MAR08522)
   1-radyl-2-acyl-sn-glycero-3-phosphocholine + H2O => 1-alkyl-2-lysoglycerol-3-phosphocholine + H+ + fatty acid pool  (cytosol)

96. unspecific monooxygenase (1-alkyl-2-lysoglycerol-3-phosphocholine) (MAR03824), EC 1.14.14.1
   1-alkyl-2-lysoglycerol-3-phosphocholine + H2O => choline + H+ + 1-Alkyl-Sn-Glycerol 3-Phosphate  (cytosol)

97. Acetyl-CoA:1-alkyl-sn-glycero-3-phosphocholine 2-O-acetyltransferase (MAR08521), EC 2.3.1.67
   1-alkyl-2-lysoglycerol-3-phosphocholine + acetyl-CoA => 2-acetyl-1-alkyl-sn-glycero-3-phosphocholine + CoA  (cytosol)
   Genes: LPCAT2 or LPCAT1 or LPCAT4
   Rhea 18461; KEGG R03437; MetaNetX MNXR145898

98. 1-Alkyl-2-acetyl-sn-glycero-3-phosphocholine acetohydrolase (MAR07611), EC 3.1.1.47
   2-acetyl-1-alkyl-sn-glycero-3-phosphocholine + H2O => 1-organyl-2-lyso-sn-glycero-3-phosphocholine + acetate + H+  (cytosol)
   Genes: PAFAH1B1 or PAFAH1B3 or PAFAH2 or ASPG or PAFAH1B2
   Rhea 17777; KEGG R04452; MetaNetX MNXR145895

99. Acetyl-CoA:1-alkyl-sn-glycero-3-phosphocholine 2-O-acetyltransferase (MAR07613), EC 2.3.1.67
   1-organyl-2-lyso-sn-glycero-3-phosphocholine + acetyl-CoA => 2-acetyl-1-alkyl-sn-glycero-3-phosphocholine + CoA  (cytosol)
   Genes: LPCAT2 or LPCAT1
   Rhea 18461; KEGG R03437; MetaNetX MNXR145898

100. 1-Alkyl-2-acetyl-sn-glycero-3-phosphocholine acetohydrolase (MAR08518), EC 3.1.1.47
   2-acetyl-1-alkyl-sn-glycero-3-phosphocholine + H2O => 1-alkyl-2-lysoglycerol-3-phosphocholine + acetate + H+  (cytosol)
   Genes: PAFAH1B1 or PAFAH1B3 or PAFAH2 or ASPG or PAFAH1B2
   Rhea 17777; KEGG R04452; MetaNetX MNXR145895

101. phosphatidylcholine phosphatidohydrolase (MAR08523), EC 3.1.4.4
   H2O + PC-LD pool => choline + H+ + phosphatidate-LD-PC pool  (Golgi apparatus)
   Genes: PLD1 or PLD2
   Rhea 14445; KEGG R01310

102. Secretion of VLDL (MAR11898)
   Very Low Density Lipoprotein [cytosol] => Very Low Density Lipoprotein [extracellular]
   Evidence: PMID 12624568
   Note: ISBN:9781904798323;ISBN:9781282335806

103. Secretion of Chylomicron (MAR11899)
   Chylomicron Lipoprotein [cytosol] => Chylomicron Lipoprotein [extracellular]
   Evidence: PMID 12624568
   Note: ISBN:9781904798323;ISBN:9781282335806